One subsystem of AGORA2 Streptococcus pneumoniae GA47502, a genome-scale metabolic model of Streptococcus pneumoniae GA47502, version 2.01: 22 reactions and 12 genes.

1. dihydroxy-acid dehydratase (2,3-dihydroxy-3-methylbutanoate), EC 4.2.1.9
   (R)-2,3-Dihydroxy-3-methylbutanoate => 3-methyl-2-oxobutanoate + H2O  (cytosol)
   Genes: 760839.3.2234.peg

2. 3-methyl-2-oxobutanoate synthase, EC 2.3.3.13, 4.1.3.12
   3-Carboxy-3-hydroxy-4-methylpentanoate + CoA + H+ <=> 3-methyl-2-oxobutanoate + Acetyl-CoA + H2O  (cytosol)
   Genes: 760839.3.1290.peg or 760839.3.1291.peg

3. Valine Transaminase, EC 2.6.1.42, 2.6.1.6
   2-Oxoglutarate + L-valine <=> 3-methyl-2-oxobutanoate + L-glutamate  (cytosol)
   Genes: 760839.3.859_18.peg

4. Isoleucine Transaminase, EC 2.6.1.42
   2-Oxoglutarate + L-isoleucine <=> 3-methyl-2-oxopentanoate + L-glutamate  (cytosol)
   Genes: 760839.3.859_18.peg

5. 2-oxoisovalerate dehydrogenase (acylating; 3-methyl-2-oxopentanoate), EC 1.2.1.25
   3-methyl-2-oxopentanoate + CoA + NAD+ => 2-methylbutanoyl-CoA(4-) + CO2 + NADH  (cytosol)

6. Leucine Transaminase, EC 2.6.1.42, 2.6.1.6, 2.6.1.67
   2-Oxoglutarate + L-leucine <=> 4-methyl-2-oxopentanoate + L-glutamate  (cytosol)
   Genes: 760839.3.859_18.peg

7. 2-oxoisovalerate dehydrogenase (acylating; 4-methyl-2-oxopentaoate), EC 1.2.1.25
   4-methyl-2-oxopentanoate + CoA + NAD+ <=> CO2 + Isovaleryl-CoA + NADH  (cytosol)

8. (2R,3S)-3-methylmalate:NAD+ oxidoreductase
   D-erythro-3-Methylmalate + NAD+ => 2-Oxobutanoate + CO2 + NADH  (cytosol)
   Genes: 760839.3.1289.peg

9. (S)-2-Aceto-2-hydroxybutanoate pyruvate-lyase (carboxylating), EC 2.2.1.6
   2-Oxobutanoate + Hydroxy ethyl Thiamin diphosphate <=> (S)-2-Aceto-2-hydroxybutanoate + Thiamine diphosphate  (cytosol)
   Genes: 760839.3.456_6.peg or 760839.3.457_7.peg

10. (S)-2-Aceto-2-hydroxybutanoate isomerase, EC 1.1.1.86, 5.4.99.3
   (S)-2-Aceto-2-hydroxybutanoate <=> (R)-3-Hydroxy-3-methyl-2-oxopentanoate  (cytosol)
   Genes: SPAR98_RS05885

11. (R)-2,3-Dihydroxy-3-methylpentanoate:NADP+ oxidoreductase, EC 1.1.1.86
   (R)-2,3-Dihydroxy-3-methylpentanoate + NADP+ <=> (R)-3-Hydroxy-3-methyl-2-oxopentanoate + H+ + NADPH  (cytosol)
   Genes: SPAR98_RS05885

12. ketol-acid reductoisomerase (2-Acetolactate), EC 1.1.1.86
   (S)-2-Aceto-2-hydroxybutanoate + H+ + NADPH <=> (R)-2,3-Dihydroxy-3-methylpentanoate + NADP+  (cytosol)
   Genes: 760839.3.458.peg

13. Dihydroxy-acid dehydratase (2,3-dihydroxy-3-methylpentanoate), EC 4.2.1.9
   (R)-2,3-Dihydroxy-3-methylpentanoate => 3-methyl-2-oxopentanoate + H2O  (cytosol)
   Genes: 760839.3.2234.peg

14. pyruvatethiamin diphosphate acetaldehydetransferase, EC 2.2.1.6
   H+ + Pyruvate + Thiamine diphosphate => CO2 + Hydroxy ethyl Thiamin diphosphate  (cytosol)
   Genes: SPAR98_RS05875 and SPAR98_RS05880

15. 2-Acetolactate pyruvate-lyase (carboxylating), EC 2.2.1.6
   (S)-2-Acetolactate + Thiamine diphosphate <=> Hydroxy ethyl Thiamin diphosphate + Pyruvate  (cytosol)
   Genes: 760839.3.456_6.peg or 760839.3.457_7.peg

16. 3-isopropylmalate dehydrogenase (EC 1.1.1.85)
   3-Carboxy-2-hydroxy-4-methylpentanoate + NAD+ <=> 3-Carboxy-4-methyl-2-oxopentanoate + H+ + NADH  (cytosol)
   Genes: 760839.3.1289.peg

17. 2-Oxo-4-methyl-3-carboxypentanoate decarboxylation, EC 1.1.1.85
   3-Carboxy-4-methyl-2-oxopentanoate + H+ => 4-methyl-2-oxopentanoate + CO2  (cytosol)

18. 3-isopropylmalate dehydratase, EC 4.2.1.33
   3-Carboxy-2-hydroxy-4-methylpentanoate <=> 2-Isopropylmaleate + H2O  (cytosol)
   Genes: 760839.3.1287_16.peg

19. 2-isopropylmalate hydratase, EC 4.2.1.33
   2-Isopropylmaleate + H2O <=> 3-Carboxy-3-hydroxy-4-methylpentanoate  (cytosol)
   Genes: 760839.3.1287_16.peg

20. ketol-acid reductoisomerase (2,3-dihydroxy-3-methylbutanoate), EC 1.1.1.86
   (R)-2,3-Dihydroxy-3-methylbutanoate + NADP+ <=> (S)-2-Acetolactate + H+ + NADPH  (cytosol)
   Genes: 760839.3.458.peg

21. (S)-2-Acetolactate isomerase, EC 5.4.99.3, 1.1.1.86
   (S)-2-Acetolactate <=> 2-Oxo-3-hydroxyisovalerate  (cytosol)
   Genes: 760839.3.458.peg

22. ketol-acid reductoisomerase (2,3-dihydroxy-3-methylbutanoate), EC 1.1.1.86
   (R)-2,3-Dihydroxy-3-methylbutanoate + NADP+ <=> 2-Oxo-3-hydroxyisovalerate + H+ + NADPH  (cytosol)
   Genes: 760839.3.458.peg

Subsystem: Valine, leucine, and isoleucine metabolism